A KEGG organism pathway
Organism: Staphylococcus aureus subsp. aureus CN1 (CA-MRSA) (Prokaryotes > Bacteria > Bacilli > Staphylococcus)
Derived from the reference map by orthology, which does not show that the pathway is active here.

## Reaction sequence 1
Step 1: Pyruvate => (S)-2-Acetolactate. (S)-2-Acetolactate + CO2 <=> 2 Pyruvate (R00226, EC 2.2.1.6). Catalysed by acetolactate synthase I/II/III large subunit: SAKOR_02018, SAKOR_02175; acetolactate synthase I/III small subunit: SAKOR_02019.
Step 2: (S)-2-Acetolactate <=> 3-Hydroxy-3-methyl-2-oxobutanoic acid (R05071, EC 1.1.1.86). Catalysed by ketol-acid reductoisomerase: SAKOR_02020.
Step 3: 3-Hydroxy-3-methyl-2-oxobutanoic acid <=> (R)-2,3-Dihydroxy-3-methylbutanoate. (R)-2,3-Dihydroxy-3-methylbutanoate + NADP+ <=> 3-Hydroxy-3-methyl-2-oxobutanoic acid + NADPH + H+ (R04440, EC 1.1.1.86). Catalysed by ketol-acid reductoisomerase: SAKOR_02020.
* Alternative to steps 2-3: (S)-2-Acetolactate => (R)-2,3-Dihydroxy-3-methylbutanoate. (R)-2,3-Dihydroxy-3-methylbutanoate + NADP+ <=> (S)-2-Acetolactate + NADPH + H+ (R04439, EC 1.1.1.86). Catalysed by ketol-acid reductoisomerase: SAKOR_02020.
Step 4: (R)-2,3-Dihydroxy-3-methylbutanoate => 3-Methyl-2-oxobutanoic acid. (R)-2,3-Dihydroxy-3-methylbutanoate <=> 3-Methyl-2-oxobutanoic acid + H2O (R04441, EC 4.2.1.9). Catalysed by dihydroxy-acid dehydratase: SAKOR_02017.
Step 5: 3-Methyl-2-oxobutanoic acid => L-Valine. L-Valine + 2-Oxoglutarate <=> 3-Methyl-2-oxobutanoic acid + L-Glutamate (R01214, EC 2.6.1.42). Catalysed by branched-chain amino acid aminotransferase: SAKOR_00540.
Step 6: New starting compound: 2-Oxobutanoate => (S)-2-Aceto-2-hydroxybutanoate. Pyruvate + 2-Oxobutanoate <=> (S)-2-Aceto-2-hydroxybutanoate + CO2 (R08648, EC 2.2.1.6). Catalysed by acetolactate synthase I/II/III large subunit: SAKOR_02018, SAKOR_02175; acetolactate synthase I/III small subunit: SAKOR_02019.
Step 7: (S)-2-Aceto-2-hydroxybutanoate <=> (R)-3-Hydroxy-3-methyl-2-oxopentanoate (R05069, EC 1.1.1.86). Catalysed by ketol-acid reductoisomerase: SAKOR_02020.
Step 8: (R)-3-Hydroxy-3-methyl-2-oxopentanoate <=> (R)-2,3-Dihydroxy-3-methylpentanoate. (R)-2,3-Dihydroxy-3-methylpentanoate + NADP+ <=> (R)-3-Hydroxy-3-methyl-2-oxopentanoate + NADPH + H+ (R05068, EC 1.1.1.86). Catalysed by ketol-acid reductoisomerase: SAKOR_02020.
Step 9: (R)-2,3-Dihydroxy-3-methylpentanoate => (S)-3-Methyl-2-oxopentanoic acid. (R)-2,3-Dihydroxy-3-methylpentanoate <=> (S)-3-Methyl-2-oxopentanoic acid + H2O (R05070, EC 4.2.1.9). Catalysed by dihydroxy-acid dehydratase: SAKOR_02017.
Step 10: (S)-3-Methyl-2-oxopentanoic acid => L-Isoleucine. L-Isoleucine + 2-Oxoglutarate <=> (S)-3-Methyl-2-oxopentanoic acid + L-Glutamate (R02199, EC 2.6.1.42). Catalysed by branched-chain amino acid aminotransferase: SAKOR_00540.

## Reaction sequence 2
Step 1: 3-Methyl-2-oxobutanoic acid + Acetyl-CoA => alpha-Isopropylmalate. alpha-Isopropylmalate + CoA <=> Acetyl-CoA + 3-Methyl-2-oxobutanoic acid + H2O (R01213, EC 2.3.3.13). Catalysed by 2-isopropylmalate synthase: SAKOR_02021.
Step 2: alpha-Isopropylmalate <=> (2R,3S)-3-Isopropylmalate. alpha-Isopropylmalate <=> 2-Isopropylmaleate + H2O (R03968, EC 4.2.1.33). Catalysed by 3-isopropylmalate/(R)-2-methylmalate dehydratase large subunit: SAKOR_02023; 3-isopropylmalate/(R)-2-methylmalate dehydratase small subunit: SAKOR_02024. Then: (2R,3S)-3-Isopropylmalate <=> 2-Isopropylmaleate + H2O (R04001, EC 4.2.1.33). Catalysed by 3-isopropylmalate/(R)-2-methylmalate dehydratase large subunit: SAKOR_02023; 3-isopropylmalate/(R)-2-methylmalate dehydratase small subunit: SAKOR_02024.
Step 3: (2R,3S)-3-Isopropylmalate => 4-Methyl-2-oxopentanoate. (2R,3S)-3-Isopropylmalate + NAD+ <=> (2S)-2-Isopropyl-3-oxosuccinate + NADH + H+ (R04426, EC 1.1.1.85). Catalysed by 3-isopropylmalate dehydrogenase: SAKOR_02022. Then: 4-Methyl-2-oxopentanoate + CO2 <=> (2S)-2-Isopropyl-3-oxosuccinate (R01652). Non-enzymatic.

## Reaction sequence 3 (genes listed for only part of it)
Step 1: Pyruvate => (R)-2-Methylmalate. Reaction R07399. No gene is listed for this step.
Step 2: (R)-2-Methylmalate => 2-Methylmaleate. (R)-2-Methylmalate <=> 2-Methylmaleate + H2O (R03896, EC 4.2.1.35). Catalysed by 3-isopropylmalate/(R)-2-methylmalate dehydratase large subunit: SAKOR_02023; 3-isopropylmalate/(R)-2-methylmalate dehydratase small subunit: SAKOR_02024.
Step 3: 2-Methylmaleate => D-erythro-3-Methylmalate. 2-Methylmaleate + H2O <=> D-erythro-3-Methylmalate (R03898, EC 4.2.1.35). Catalysed by 3-isopropylmalate/(R)-2-methylmalate dehydratase large subunit: SAKOR_02023; 3-isopropylmalate/(R)-2-methylmalate dehydratase small subunit: SAKOR_02024.
Step 4: D-erythro-3-Methylmalate => 2-Oxobutanoate. 2-Oxobutanoate + CO2 + NADH + H+ <=> D-erythro-3-Methylmalate + NAD+ (R00994, EC 1.1.1.85). Catalysed by 3-isopropylmalate dehydrogenase: SAKOR_02022.

## Further reactions
* L-Threonine => 2-Oxobutanoate. L-Threonine <=> 2-Oxobutanoate + Ammonia (R00996, EC 4.3.1.19). Catalysed by threonine dehydratase: SAKOR_01380, SAKOR_02025.
* L-Leucine <=> 4-Methyl-2-oxopentanoate. L-Leucine + 2-Oxoglutarate <=> 4-Methyl-2-oxopentanoate + L-Glutamate (R01090, EC 2.6.1.42). Catalysed by branched-chain amino acid aminotransferase: SAKOR_00540.

The pathway described above: Valine, leucine and isoleucine biosynthesis - Staphylococcus aureus subsp. aureus CN1 (CA-MRSA)
KEGG pathway saun00290
Class: Metabolism > Amino acid metabolism

## Modules complete in this genome
* Valine/isoleucine biosynthesis, pyruvate => valine / 2-oxobutanoate => isoleucine (M00019)
* Isoleucine biosynthesis, threonine => 2-oxobutanoate => isoleucine (M00570)
* Leucine biosynthesis, 2-oxoisovalerate => 2-oxoisocaproate (M00432)
